EMBL GEMs Roseburia hominis A2 183: Glycine, serine, alanine, and threonine metabolism
Organism: Roseburia hominis A2 183
3 reactions and 3 genes.
The model file names no subsystems; reactions are grouped by the subsystem or pathway that their identifiers have in BiGG, VMH, KEGG or MetaCyc, so a group may be only a fragment of its pathway.

1. HSDx, EC 1.1.1.3
   L-Homoserine + Nicotinamide adenine dinucleotide ⇌ L-Aspartate 4-semialdehyde + H+ + Nicotinamide adenine dinucleotide - reduced  (cytosol)
   Genes: WP_081468028.1

2. L-allo-Threonine Aldolase, EC 4.1.2.5
   L-Allo-threonine → Acetaldehyde + Glycine  (cytosol)
   Genes: WP_044024681.1

3. Threonine aldolase, EC 4.1.2.5
   L-Threonine → Acetaldehyde + Glycine  (cytosol)
   Genes: WP_014079472.1 or WP_044024681.1

Genes: WP_081468028.1, WP_044024681.1, WP_014079472.1